Pathway: Porphyrin metabolism - Helicobacter pylori Shi417
KEGG pathway hhr00860
Organism: Helicobacter pylori Shi417 (Prokaryotes > Bacteria > Campylobacterota > Helicobacter)
Derived from the reference map by orthology, which does not show that the pathway is active here.
Class: Metabolism > Metabolism of cofactors and vitamins

Heme biosynthesis, plants and bacteria, glutamate => heme (module M00121, complete in this genome):
1) L-Glutamate => L-Glutamyl-tRNA(Glu). tRNA(Glu) + L-Glutamate + ATP <=> L-Glutamyl-tRNA(Glu) + Diphosphate + AMP (R05578, EC 6.1.1.17). Catalysed by glutamyl-tRNA synthetase: gltX (HPSH417_02270).
2) L-Glutamyl-tRNA(Glu) => (S)-4-Amino-5-oxopentanoate. L-Glutamyl-tRNA(Glu) + NADPH + H+ <=> (S)-4-Amino-5-oxopentanoate + tRNA(Glu) + NADP+ (R04109, EC 1.2.1.70). Catalysed by glutamyl-tRNA reductase: hemA (HPSH417_01205).
3) (S)-4-Amino-5-oxopentanoate => 5-Aminolevulinate. 5-Aminolevulinate <=> (S)-4-Amino-5-oxopentanoate (R02272, EC 5.4.3.8). Catalysed by glutamate-1-semialdehyde 2,1-aminomutase: HPSH417_01550.
4) 5-Aminolevulinate => Porphobilinogen. 2 5-Aminolevulinate <=> Porphobilinogen + 2 H2O (R00036, EC 4.2.1.24). Catalysed by porphobilinogen synthase: HPSH417_00805.
5) Porphobilinogen => Hydroxymethylbilane. 4 Porphobilinogen + H2O <=> Hydroxymethylbilane + 4 Ammonia (R00084, EC 2.5.1.61). Catalysed by hydroxymethylbilane synthase: hemC (HPSH417_01195).
6) Hydroxymethylbilane => Uroporphyrinogen III. Hydroxymethylbilane <=> Uroporphyrinogen III + H2O (R03165, EC 4.2.1.75). Catalysed by uroporphyrinogen-III synthase: hemD (HPSH417_06000).
7) Uroporphyrinogen III => Coproporphyrinogen III. Uroporphyrinogen III <=> Coproporphyrinogen III + 4 CO2 (R03197, EC 4.1.1.37). Catalysed by uroporphyrinogen decarboxylase: hemE (HPSH417_02915).
8) Coproporphyrinogen III => Protoporphyrinogen IX. Coproporphyrinogen III + 2 S-Adenosyl-L-methionine <=> Protoporphyrinogen IX + 2 CO2 + 2 L-Methionine + 2 5'-Deoxyadenosine (R06895, EC 1.3.98.3). Catalysed by oxygen-independent coproporphyrinogen III oxidase: HPSH417_03220.
9) Protoporphyrinogen IX => Protoporphyrin. Protoporphyrinogen IX + 3 Acceptor <=> Protoporphyrin + 3 Reduced acceptor (R12605, EC 1.3.99.-). Catalysed by protoporphyrinogen IX oxidase: HPSH417_07240.
10) Protoporphyrin => Heme. Protoporphyrin + Fe2+ <=> Heme + 2 H+ (R00310, EC 4.98.1.1). Catalysed by protoporphyrin/coproporphyrin ferrochelatase: hemH (HPSH417_05085).

Further reactions:
Coproporphyrin III => Fe-coproporphyrin III. Fe-coproporphyrin III + 2 H+ <=> Coproporphyrin III + Fe2+ (R11329, EC 4.99.1.9). Catalysed by protoporphyrin/coproporphyrin ferrochelatase: hemH.
Uroporphyrinogen I => Coproporphyrinogen I. Uroporphyrinogen I <=> Coproporphyrinogen I + 4 CO2 (R04972, EC 4.1.1.37). Catalysed by uroporphyrinogen decarboxylase: hemE.
Heme => Biliverdin-IX-delta + Fe2+. Heme + 3 Reduced acceptor + 3 Oxygen <=> Biliverdin-IX-delta + CO + Fe2+ + 3 Acceptor + 3 H2O (R11816, EC 1.14.99.58). Catalysed by heme oxygenase (biliverdin-IX-beta and delta-forming): HPSH417_01590.
Heme => Biliverdin-IX-beta + Fe2+. Heme + 3 Reduced acceptor + 3 Oxygen <=> Biliverdin-IX-beta + CO + Fe2+ + 3 Acceptor + 3 H2O (R11817, EC 1.14.99.58). Catalysed by heme oxygenase (biliverdin-IX-beta and delta-forming): HPSH417_01590.

Modules complete in this genome:
Heme biosynthesis, plants and bacteria, glutamate => heme (M00121)
